One subsystem of SRR9222120.asm1 (Gibbons-Lab/2021_microbiome_course_data), a genome-scale metabolic model of an organism or community that the file does not name: 5 reactions and 9 genes.
The model file names no subsystems; reactions are grouped by the subsystem or pathway that their identifiers have in BiGG, VMH, KEGG or MetaCyc, so a group may be only a fragment of its pathway.

reaction | equation | compartment | EC | gene rule | PMID
CELLBpts_2 | Cellobiose [extracellular space] + 2 H+ [cytosol] + Phosphoenolpyruvate [cytosol] → Cellobiose 6 phosphate C12H21O14P [cytosol] + Pyruvate [cytosol] | several | - | k141_25_104 or k141_25_105 or (k141_25_105 and k141_25_108) or (k141_25_104 and k141_25_105 and k141_25_108) | -
DACHpts | Diacetylchitobiose [extracellular space] + Phosphoenolpyruvate [cytosol] → Diacetylchitobiose-6-phosphate [cytosol] + Pyruvate [cytosol] | several | - | k141_25_105 | -
GLCADpts | Alpha D-glucose [extracellular space] + Phosphoenolpyruvate [cytosol] → Alpha-D-glucose 6 phosphate [cytosol] + Pyruvate [cytosol] | several | - | (k141_138_95 and k141_146_40) or (k141_146_40 and k141_146_41) | -
D-sorbitol transport via PEP:Pyr PTS | Phosphoenolpyruvate [cytosol] + D-Sorbitol [extracellular space] → Pyruvate [cytosol] + D-Sorbitol 6-phosphate [cytosol] | several | - | k141_146_38 and k141_146_39 | -
TGTpts | Phosphoenolpyruvate [cytosol] + Tagatose [extracellular space] → Pyruvate [cytosol] + D-Tagatose 6-phosphate [cytosol] | several | - | k141_85_16 | -

Genes: k141_25_104, k141_25_105, k141_25_108, k141_138_95, k141_146_40, k141_146_41, k141_146_38, k141_146_39, k141_85_16

Subsystem: PEP-dependent transporter